# Steroid degradation - Acinetobacter sp. 2019-01-05
KEGG pathway aczq00984
Organism: Acinetobacter sp. 2019-01-05 (Prokaryotes > Bacteria > other Gammaproteobacteria > Acinetobacter)
Derived from the reference map by orthology, which does not show that the pathway is active here.
Only part of this genome's gene assignments is listed here.
Class: Metabolism > Xenobiotics biodegradation and metabolism

[Reactions]
- 3-[(3aS,4S,5R,7aS)-5-Hydroxy-7a-methyl-1-oxooctahydro-1H-inden-4-yl]-3-oxopropanoyl-CoA => Acetyl-CoA + (3aS,4S,5R,7aS)-5-Hydroxy-7a-methyl-1-oxooctahydro-1H-indene-4-carboxyl-CoA. 3-[(3aS,4S,5R,7aS)-5-Hydroxy-7a-methyl-1-oxooctahydro-1H-inden-4-yl]-3-oxopropanoyl-CoA + CoA <=> (3aS,4S,5R,7aS)-5-Hydroxy-7a-methyl-1-oxooctahydro-1H-indene-4-carboxyl-CoA + Acetyl-CoA (R13479, EC 2.3.1.16). Catalysed by acetyl-CoA acyltransferase: fadA (SC192_16925).
- 9-Carboxy-6-methyl-3,7-dioxononanoyl-CoA => Acetyl-CoA + 7-Carboxy-4-methyl-5-oxoheptanoyl-CoA. 9-Carboxy-6-methyl-3,7-dioxononanoyl-CoA + CoA <=> 7-Carboxy-4-methyl-5-oxoheptanoyl-CoA + Acetyl-CoA (R13483, EC 2.3.1.16). Catalysed by acetyl-CoA acyltransferase: fadA.
- 3,24-Dioxocholest-4-en-26-oyl-CoA => Propanoyl-CoA + 3-Oxochol-4-en-24-oyl-CoA. 3,24-Dioxocholest-4-en-26-oyl-CoA + CoA <=> 3-Oxochol-4-en-24-oyl-CoA + Propanoyl-CoA (R13467, EC 2.3.1.16). Catalysed by acetyl-CoA acyltransferase: fadA.
- 3,22-Dioxochol-4-en-24-oyl-CoA => Acetyl-CoA + 3-Oxopregnene-20-carboxyl-CoA. 3,22-Dioxochol-4-en-24-oyl-CoA + CoA <=> 3-Oxopregnene-20-carboxyl-CoA + Acetyl-CoA (R13471, EC 2.3.1.16). Catalysed by acetyl-CoA acyltransferase: fadA.
